One subsystem of 1736229.0 (lanl/friendlyNets), a genome-scale metabolic model of Devosia sp. Leaf64: 19 reactions and 17 genes.
The model file names no subsystems; reactions are grouped by the subsystem or pathway that their identifiers have in BiGG, VMH, KEGG or MetaCyc, so a group may be only a fragment of its pathway.

- Shikimate + ATP => 3-phosphoshikimate + ADP + H+ in the cytosol. ATP:shikimate 3-phosphotransferase (EC 2.7.1.71), encoded by WP_062629512.1.
- Phosphoenolpyruvate + 3-phosphoshikimate <=> Phosphate + 5-O--1-Carboxyvinyl-3-phosphoshikimate in the cytosol. Phosphoenolpyruvate:3-phosphoshikimate 5-O-(1-carboxyvinyl)-transferase (EC 2.5.1.19), encoded by WP_062629470.1 or WP_062630268.1.
- 5-O--1-Carboxyvinyl-3-phosphoshikimate => Phosphate + Chorismate in the cytosol. 5-O-(1-Carboxyvinyl)-3-phosphoshikimate phosphate-lyase (chorismate-forming) (EC 4.2.3.5), encoded by WP_062629052.1.
- L-Glutamine + Chorismate => Anthranilate + Pyruvate + L-Glutamate + H+ in the cytosol. Chorismate pyruvate-lyase (amino-accepting) (EC 4.1.3.27), encoded by WP_062631293.1 and WP_062631292.1.
- Anthranilate + PRPP => PPi + H+ + N-5-phosphoribosyl-anthranilate in the cytosol. N-(5-Phospho-D-ribosyl)anthranilate:pyrophosphate phosphoribosyl-transferase (EC 2.4.2.18), encoded by WP_062631291.1.
- N-5-phosphoribosyl-anthranilate <=> 1-(2-carboxyphenylamino)-1-deoxyribulose 5-phosphate in the cytosol. N-(5-Phospho-beta-D-ribosyl)anthranilate ketol-isomerase (EC 5.3.1.24), encoded by WP_062628691.1.
- H+ + 1-(2-carboxyphenylamino)-1-deoxyribulose 5-phosphate => H2O + CO2 + Indoleglycerol phosphate in the cytosol. 1-(2-Carboxyphenylamino)-1-deoxy-D-ribulose-5-phosphate carboxy-lyase(cyclizing) (EC 4.1.1.48), encoded by WP_062631290.1.
- Indoleglycerol phosphate <=> Glyceraldehyde3-phosphate + indol in the cytosol. (1S,2R)-1-C-(indol-3-yl)glycerol 3-phosphate D-glyceraldehyde-3-phosphate-lyase (EC 4.1.2.8, 4.2.1.20), encoded by WP_062628958.1 and WP_062628692.1.
- L-Serine + indol => L-Tryptophan + H2O in the cytosol. L-serine hydro-lyase (adding indole; L-tryptophan-forming) (EC 4.2.1.122, 4.2.1.20), encoded by WP_062628958.1 and WP_062628692.1.
- Chorismate => Prephenate in the cytosol. Chorismate pyruvatemutase (EC 5.4.99.5), encoded by WP_062629347.1.
- Prephenate + NAD => p-hydroxyphenylpyruvate + NADH + CO2 in the cytosol. Prephenate:NAD+ oxidoreductase(decarboxylating) (EC 1.3.1.12), encoded by WP_062629470.1 or WP_062630268.1.
- NADP + Prephenate => NADPH + CO2 + p-hydroxyphenylpyruvate in the cytosol. Prephenate:NADP+ oxidoreductase(decarboxylating) (EC 1.3.1.13), encoded by WP_062629470.1.
- H+ + Prephenate => Phenylpyruvate + H2O + CO2 in the cytosol. prephenate hydro-lyase (decarboxylating; phenylpyruvate-forming) (EC 4.2.1.51, 4.2.1.91), encoded by WP_062629347.1.
- NH3 + Chorismate => H2O + Pyruvate + H+ + Anthranilate in the cytosol. chorismate pyruvate-lyase (amino-accepting; anthranilate-forming) (EC 4.1.3.27), encoded by WP_062631293.1 and WP_062631292.1.
- NADP + Shikimate <=> 3-Dehydroshikimate + NADPH + H+ in the cytosol. Shikimate:NADP+ 3-oxidoreductase (EC 1.1.1.25, 1.1.1.282), encoded by WP_062630558.1.
- H2O + Phosphoenolpyruvate + D-Erythrose4-phosphate => Phosphate + DAHP in the cytosol. Phosphoenolpyruvate:D-erythrose-4-phosphate C-(1-carboxyvinyl)transferase (phosphate hydrolysing, 2-carboxy-2-oxoethyl-forming) (EC 2.5.1.54, 4.1.2.15), encoded by WP_061908108.1 and WP_062631638.1.
- DAHP => 5-Dehydroquinate + Phosphate in the cytosol. 2-Dehydro-3-deoxy-D-arabino-heptonate 7-phosphate phosphate-lyase (cyclyzing) (EC 4.2.3.4), encoded by WP_062629511.1.
- 5-Dehydroquinate => H2O + 3-Dehydroshikimate in the cytosol. 3-Dehydroquinate hydro-lyase (EC 4.2.1.10), encoded by WP_062631282.1.
- Pretyrosine + NAD => NADH + CO2 + L-Tyrosine in the cytosol. L-arogenate:NAD+ oxidoreductase (EC 1.3.1.43, 1.3.1.79), encoded by WP_062629470.1.

Genes: WP_062628958.1, WP_062628692.1, WP_062629512.1, WP_062629470.1, WP_062630268.1, WP_062629511.1, WP_062631293.1, WP_062631292.1, WP_062629347.1, WP_062630558.1, WP_062629052.1, WP_062628691.1, WP_062631291.1, WP_062631282.1, WP_061908108.1, WP_062631638.1, WP_062631290.1

Subsystem: Phenylalanine, tyrosine and tryptophan biosynthesis